Aliivibrio_sp_A31_bc75_testmultiplegenomes (TheMEMOLab/SalmonMicrobialGenomeAtlas_SMGA): Thiamine metabolism
Organism: an organism or community that the file does not name
10 reactions and 10 genes.
The model file names no subsystems; reactions are grouped by the subsystem or pathway that their identifiers have in BiGG, VMH, KEGG or MetaCyc, so a group may be only a fragment of its pathway.

- H2O + Thiamin -> H+ + 4-Amino-5-hydroxymethyl-2-methylpyrimidine + 4-Methyl-5-(2-hydroxyethyl)-thiazole in the cytosol. Thiamin hydrolase (EC 3.5.99.2), encoded by Aliivibrio_sp._A31_bc75__testmultiplegenomes.RAST.CDS.3102 or Aliivibrio_sp._A31_bc75__testmultiplegenomes.RAST.CDS.3101.
- ATP + 4-Amino-5-hydroxymethyl-2-methylpyrimidine -> H+ + ADP + 4-Amino-2-methyl-5-phosphomethylpyrimidine in the cytosol. ATP 4 amino 5 hydroxymethyl 2 methylpyrimidine 5 phosphotransferase (EC 2.7.1.49), encoded by Aliivibrio_sp._A31_bc75__testmultiplegenomes.RAST.CDS.3097.
- ATP + H+ + 4-Amino-2-methyl-5-phosphomethylpyrimidine -> ADP + 2-Methyl-4-amino-5-hydroxymethylpyrimidine diphosphate in the cytosol. ATP 4 amino 2 methyl 5 phosphomethylpyrimidine phosphotransferase (EC 2.7.4.7), encoded by Aliivibrio_sp._A31_bc75__testmultiplegenomes.RAST.CDS.3097.
- 4-Methyl-5-(2-phosphoethyl)-thiazole + 2-Methyl-4-amino-5-hydroxymethylpyrimidine diphosphate -> Diphosphate + Thiamin monophosphate in the cytosol. 2 methyl 4 amino 5 hydroxymethylpyrimidine diphosphate 4 methyl 5 2 phosphoethyl thiazole 2 methyl 4 aminopyridine 5 methenyltransferase (EC 2.5.1.3), encoded by Aliivibrio_sp._A31_bc75__testmultiplegenomes.RAST.CDS.3104 or Aliivibrio_sp._A31_bc75__testmultiplegenomes.RAST.CDS.1848.
- ATP + H+ + Thiamin monophosphate -> ADP + Thiamine diphosphate in the cytosol. ATP thiamin phosphate phosphotransferase (EC 2.7.4.16), encoded by Aliivibrio_sp._A31_bc75__testmultiplegenomes.RAST.CDS.1168.
- 2 H+ + 2-Methyl-4-amino-5-hydroxymethylpyrimidine diphosphate + 2-(2-Carboxy-4-methylthiazol-5-yl)ethyl phosphate -> Diphosphate + CO2 + Thiamin monophosphate in the cytosol. thiamine phosphate diphosphorylase (EC 2.5.1.3), encoded by Aliivibrio_sp._A31_bc75__testmultiplegenomes.RAST.CDS.3104 or Aliivibrio_sp._A31_bc75__testmultiplegenomes.RAST.CDS.1848.
- S-Adenosyl-L-methionine + 5-amino-1-(5-phospho-D-ribosyl)imidazole <-> H+ + L-Methionine + Formate + 4-Amino-2-methyl-5-phosphomethylpyrimidine + 5'-Deoxyadenosine + Carbon monoxide in the cytosol. thiC gene name (EC 4.1.99.17), encoded by Aliivibrio_sp._A31_bc75__testmultiplegenomes.RAST.CDS.1849.
- ATP + 4-Methyl-5-(2-hydroxyethyl)-thiazole -> H+ + ADP + 4-Methyl-5-(2-phosphoethyl)-thiazole in the cytosol. ATP 4 methyl 5 2 hydroxyethyl thiazole 2 phosphotransferase (EC 2.7.1.50), encoded by Aliivibrio_sp._A31_bc75__testmultiplegenomes.RAST.CDS.3103.
- ATP + Thiamin -> H+ + ADP + Thiamin monophosphate in the cytosol. ATP thiamine phosphotransferase (EC 2.7.1.89), encoded by Aliivibrio_sp._A31_bc75__testmultiplegenomes.RAST.CDS.709.
- H+ + Pyruvate + Glyceraldehyde 3-phosphate -> CO2 + 1-deoxy-D-xylulose 5-phosphate in the cytosol. 1 Deoxy D xylulose 5 phosphate pyruvate lyase carboxylating (EC 2.2.1.7), encoded by Aliivibrio_sp._A31_bc75__testmultiplegenomes.RAST.CDS.1162.

Genes: Aliivibrio_sp._A31_bc75__testmultiplegenomes.RAST.CDS.1168, Aliivibrio_sp._A31_bc75__testmultiplegenomes.RAST.CDS.3102, Aliivibrio_sp._A31_bc75__testmultiplegenomes.RAST.CDS.3101, Aliivibrio_sp._A31_bc75__testmultiplegenomes.RAST.CDS.709, Aliivibrio_sp._A31_bc75__testmultiplegenomes.RAST.CDS.3104, Aliivibrio_sp._A31_bc75__testmultiplegenomes.RAST.CDS.1848, Aliivibrio_sp._A31_bc75__testmultiplegenomes.RAST.CDS.3097, Aliivibrio_sp._A31_bc75__testmultiplegenomes.RAST.CDS.3103, Aliivibrio_sp._A31_bc75__testmultiplegenomes.RAST.CDS.1162, Aliivibrio_sp._A31_bc75__testmultiplegenomes.RAST.CDS.1849